One subsystem of AGORA2 Streptococcus agalactiae MRI Z1 212, a genome-scale metabolic model of Streptococcus agalactiae MRI Z1 212, version 2.01: 10 reactions and 17 genes.

1. tRNA uracil 4-sulfurtransferase
   Adenylyl-[ThiS protein] + S-sulfanylcysteine-[IscS protein] + NADPH <-> AMP + HS-[IscS protein] + NADP+ + Thiocarboxy-[ThiS protein]  (cytosol)
   Genes: 1154875.3.1409_21.peg

2. thiazole phosphate synthesis
   ATP + L-cysteine + 1-deoxy-D-xylulose 5-phosphate + L-tyrosine -> 4-Hydroxy-benzyl alcohol + 4-Methyl-5-(2-phosphoethyl)-thiazole + L-alanine + AMP + CO2 + H2O + H+ + Diphosphate  (cytosol)
   Genes: unknown gene and (SAG0160_RS116100 or WP_000173341.1 or WP_000863499.1 or WP_000639602.1) and unknown genes
   MetaNetX MNXR69971

3. thiamine-phosphate diphosphorylase, EC 2.5.1.3
   2-Methyl-4-amino-5-hydroxymethylpyrimidine diphosphate + 4-Methyl-5-(2-phosphoethyl)-thiazole + H+ -> Diphosphate + Thiamin monophosphate  (cytosol)
   Genes: SAG0160_RS117270
   MetaNetX MNXR55960

4. thiamine-phosphate kinase, EC 2.7.4.16
   ATP + Thiamin monophosphate -> ADP + Thiamine diphosphate  (cytosol)
   Genes: SAG0160_RS114835 or WP_000241520.1

5. Thiamine-phosphate diphosphorylase
   2-Methyl-4-amino-5-hydroxymethylpyrimidine diphosphate + 4-Methyl-5-[2-(phosphonooxy)ethyl]-1,3-thiazole-2-carboxylate + 2 H+ <-> CO2 + Diphosphate + Thiamin monophosphate  (cytosol)
   Genes: 1154875.3.850_5.peg

6. Thiamin Pyrophosphokinase (Ec 2.7.6.2)
   ATP + Thiamin -> AMP + H+ + Thiamine diphosphate  (cytosol)
   Genes: SAG0160_RS112705
   KEGG R00619; MetaNetX MNXR104886

7. thiaminase, EC 3.5.99.2
   H2O + Thiamin -> 4-Amino-5-hydroxymethyl-2-methylpyrimidine + 4-Methyl-5-(2-hydroxyethyl)-thiazole + H+  (cytosol)
   Genes: SAG0160_RS0110935 or (WP_001263956.1 or SAG0160_RS117470)
   MetaNetX MNXR5106

8. hydroxymethylpyrimidine kinase (ATP), EC 2.7.1.49
   4-Amino-5-hydroxymethyl-2-methylpyrimidine + ATP -> 4-Amino-2-methyl-5-phosphomethylpyrimidine + ADP + H+  (cytosol)
   Genes: SAG0160_RS117280
   MetaNetX MNXR2985

9. phosphomethylpyrimidine kinase, EC 2.7.4.7
   4-Amino-2-methyl-5-phosphomethylpyrimidine + ATP -> 2-Methyl-4-amino-5-hydroxymethylpyrimidine diphosphate + ADP  (cytosol)
   Genes: 1154875.3.848_18.peg
   MetaNetX MNXR69768

10. hydroxyethylthiazole kinase, EC 2.7.1.50
   4-Methyl-5-(2-hydroxyethyl)-thiazole + ATP -> 4-Methyl-5-(2-phosphoethyl)-thiazole + ADP + H+  (cytosol)
   Genes: WP_000280417.1 or SAG0160_RS117275
   MetaNetX MNXR2946

Subsystem: Thiamine metabolism